Folate metabolism in Fusobacterium nucleatum subsp. animalis D11
Subsystem of AGORA 1.03 Fusobacterium nucleatum subsp. animalis D11, a genome-scale metabolic model of Fusobacterium nucleatum subsp. animalis D11. It holds 29 reactions and 14 genes.

reaction | equation | compartment | EC | gene rule | PMID
ADCS: 4-amino-4-deoxychorismate synthase | chorismate + L-glutamine => 4-amino-4-deoxychorismate + L-glutamate(1-) | cytosol | 2.6.1.85 | 556264.3.peg.1909 and 556264.3.peg.1910 | -
ADCL: 4-aminobenzoate synthase | 4-amino-4-deoxychorismate => 4-Aminobenzoate + proton + pyruvate | cytosol | 4.1.3.38 | 556264.3.peg.1911 | -
DHPS: dihydropteroate synthase | 2-Amino-4-hydroxy-6-hydroxymethyl-7,8-dihydropteridine + 4-Aminobenzoate => Dihydropteroate + Water | cytosol | - | 556264.3.peg.1259 | -
DHFS: dihydrofolate synthase | ATP + Dihydropteroate + L-glutamate(1-) => ADP + 7,8-Dihydrofolate + proton + hydrogenphosphate | cytosol | 6.3.2.12, 6.3.2.17 | 556264.3.peg.779 | -
DHFOR2: dihydrofolate reductase | 7,8-Dihydrofolate + Nicotinamide adenine dinucleotide phosphate <=> Folate + Nicotinamide adenine dinucleotide phosphate - reduced | cytosol | - | 556264.3.peg.1832 | -
DHFR: Dihydrofolate Reductase | 7,8-Dihydrofolate + proton + Nicotinamide adenine dinucleotide phosphate - reduced <=> Nicotinamide adenine dinucleotide phosphate + 5,6,7,8-Tetrahydrofolate | cytosol | 1.5.1.3 | 556264.3.peg.1832 | -
FPGS: Folylpolyglutamate Synthetase | ATP + 4 L-glutamate(1-) + 5,6,7,8-Tetrahydrofolate => pentaglutamyl folate (THF) + ADP + 3 Water + proton + hydrogenphosphate | cytosol | - | 556264.3.peg.779 | -
FPGS_tm: TetrahydrofolateL-glutamate gamma-ligase (ADP-forming) | ATP + L-glutamate(1-) + 5,6,7,8-Tetrahydrofolate => ADP + proton + hydrogenphosphate + Tetrahydrofolyl-[Glu](2) | cytosol | 6.3.2.17 | 556264.3.peg.779 | -
FTHFL: Formate-Tetrahydrofolate Ligase | ATP + Formate + 5,6,7,8-Tetrahydrofolate => 10-Formyltetrahydrofolate + ADP + hydrogenphosphate | cytosol | - | 556264.3.peg.2278 | -
FPGS7: Folylpolyglutamate Synthetase (10Fthf) | 10-Formyltetrahydrofolate + ATP + 4 L-glutamate(1-) => 10-formyltetrahydrofolate-[Glu](5) + ADP + 3 Water + proton + hydrogenphosphate | cytosol | - | 556264.3.peg.779 | -
MTHFC: Methenyltetrahydrofolate Cyclohydrolase | Water + 5,10-Methenyltetrahydrofolate <=> 10-Formyltetrahydrofolate + proton | cytosol | 1.5.1.15, 3.5.4.9 | 556264.3.peg.1101 or 556264.3.peg.2278 | -
GLUFORT: Glutamate formiminotransferase (EC 2.1.2.5) @ Glutamate formyltransferase | 5-Formiminotetrahydrofolate + L-glutamate(1-) <=> N-Formimidoyl-L-glutamate + proton + 5,6,7,8-Tetrahydrofolate | cytosol | - | 556264.3.peg.1402 | -
DHPS2: dihydropteroate synthase | 4-Aminobenzoate + 6-hydroxymethyl-dihydropterin pyrophosphate => Dihydropteroate + Diphosphate | cytosol | 2.5.1.15 | 556264.3.peg.1259 | -
FOLD3: dihydropteroate synthase | 2-Amino-4-hydroxy-6-hydroxymethyl-7,8-dihydropteridine diphosphate + 4-Aminobenzoate => Dihydropteroate + Diphosphate | cytosol | 2.5.1.15 | 556264.3.peg.1259 | -
AKP1: alkaline phosphatase (Dihydroneopterin) | 7,8-dihydroneopterin 3-triphosphate(4-) + 3 Water => Dihydroneopterin + 2 proton + 3 hydrogenphosphate | cytosol | 3.1.3.1 | - | -
DHNPA: dihydroneopterin aldolase | Dihydroneopterin => 2-Amino-4-hydroxy-6-hydroxymethyl-7,8-dihydropteridine + glycolaldehyde | cytosol | - | 556264.3.peg.1258 | -
HPPK: 2-amino-4-hydroxy-6-hydroxymethyldihydropteridine diphosphokinase | 2-Amino-4-hydroxy-6-hydroxymethyl-7,8-dihydropteridine + ATP => 2-Amino-4-hydroxy-6-hydroxymethyl-7,8-dihydropteridine diphosphate + AMP + proton | cytosol | - | 556264.3.peg.1258 | -
DHNPA2: dihydroneopterin aldolase | Dihydroneopterin => 6-hydroxymethyl dihydropterin + glycolaldehyde | cytosol | - | 556264.3.peg.1258 | -
HPPK2: 6-hydroxymethyl-dihydropterin pyrophosphokinase | 6-hydroxymethyl dihydropterin + ATP => 6-hydroxymethyl-dihydropterin pyrophosphate + AMP + proton | cytosol | 2.7.6.3 | 556264.3.peg.1258 | -
DAPMDH: Meso-diaminopimelate D-dehydrogenase | meso-2,6-Diaminoheptanedioate + Water + Nicotinamide adenine dinucleotide phosphate <=> proton + L-2-Amino-6-oxopimelate + Nicotinamide adenine dinucleotide phosphate - reduced + Ammonium | cytosol | - | - | -
FORTHFC: Formiminotetrahydrofolate Cyclodeaminase (Ec 4.3.1.4) | 5-Formiminotetrahydrofolate + 2 proton <=> 5,10-Methenyltetrahydrofolate + Ammonium | cytosol | - | 556264.3.peg.1405 | -
MTHFD: Methylenetetrahydrofolate Dehydrogenase (NADP) | 5,10-Methylenetetrahydrofolate + Nicotinamide adenine dinucleotide phosphate <=> 5,10-Methenyltetrahydrofolate + Nicotinamide adenine dinucleotide phosphate - reduced | cytosol | 1.5.1.5 | 556264.3.peg.1101 | -
FTHFCL: 5-Formethyltetrahydrofolate Cyclo-Ligase | 5-formyltetrahydrofolate(2-) + ATP => ADP + 5,10-Methenyltetrahydrofolate + hydrogenphosphate | cytosol | 6.3.3.2 | 556264.3.peg.911 | -
METFR: methylenetetrahydrofolate reductase NADPH2 | 5-Methyltetrahydrofolate + Nicotinamide adenine dinucleotide phosphate <=> 2 proton + 5,10-Methylenetetrahydrofolate + Nicotinamide adenine dinucleotide phosphate - reduced | cytosol | - | 556264.3.peg.613 | -
r0792: 5-Methyltetrahydrofolate:NAD+ Oxidoreductase / Ec:1.5.1.20 | 5-Methyltetrahydrofolate + Nicotinamide adenine dinucleotide <=> 2 proton + 5,10-Methylenetetrahydrofolate + Nicotinamide adenine dinucleotide - reduced | cytosol | - | 556264.3.peg.613 | -
r0120: GTP 7, 8-8, 9-Dihydrolase | GTP + Water => Formamidopyrimidine nucleoside triphosphate | cytosol | 3.5.4.16 | 556264.3.peg.1257 | -
r0775: Formamidopyrimidine Nucleoside Triphosphate 7, 8-8, 9-Dihydrolase | Formamidopyrimidine nucleoside triphosphate + Water => 2,5-Diaminopyrimidine nucleoside triphosphate + Formate + proton | cytosol | 3.5.4.16 | 556264.3.peg.1257 | -
r0777: GTP 7, 8-8, 9-Dihydrolase | 2,5-Diaminopyrimidine nucleoside triphosphate => 2,5-Diamino-6-(5-triphosphoryl-3,4-trihydroxy-2-oxopentyl)- amino-4-oxopyrimidine | cytosol | 3.5.4.16 | 556264.3.peg.1257 | -
r0708: 2-Amino-4-Hydroxy-6- (Erythro-1, 2, 3-Trihydroxypropyl) Dihydropteridine Triphosphate 7, 8-8, 9-Dihydrolase | 7,8-dihydroneopterin 3-triphosphate(4-) + Water => 2,5-Diamino-6-(5-triphosphoryl-3,4-trihydroxy-2-oxopentyl)- amino-4-oxopyrimidine | cytosol | 3.5.4.16 | 556264.3.peg.1257 | -

Genes: 556264.3.peg.1911, 556264.3.peg.1909, 556264.3.peg.1910, 556264.3.peg.1832, 556264.3.peg.779, 556264.3.peg.1258, 556264.3.peg.1259, 556264.3.peg.1405, 556264.3.peg.911, 556264.3.peg.2278, 556264.3.peg.1402, 556264.3.peg.613, 556264.3.peg.1101, 556264.3.peg.1257